EMBL GEMs Prevotella disiens JCM 6334 ATCC 29426: genome-scale metabolic model of Prevotella disiens JCM 6334 ATCC 29426
Built automatically with CarveMe from the RefSeq genome (Machado et al. 2018, PMID 30192979).

The model has 1094 reactions, 849 metabolites and 318 genes. Metabolites by compartment: cytosol 579, periplasm 149, extracellular space 121.
The model file names no subsystems; reactions are grouped by the subsystem or pathway that their identifiers have in BiGG, VMH, KEGG or MetaCyc, so a group may be only a fragment of its pathway.

Subsystems (reactions, genes):
- Cell Envelope Biosynthesis: 123, 25
- Exchange and demand reactions: 120, 0
- Transport, Inner Membrane: 87, 10
- Nucleotide Salvage Pathway: 79, 27
- Cofactor and Prosthetic Group Biosynthesis: 74, 58
- Glycerophospholipid metabolism: 68, 4
- Transport, Outer Membrane Porin: 59, 3
- Transport: 41, 16
- Alternate Carbon Metabolism: 40, 28
- Transport, extracellular: 30, 7
- Inorganic Ion Transport and Metabolism: 26, 8
- Membrane Lipid Metabolism: 20, 6
- Purine and Pyrimidine Biosynthesis: 19, 16
- Glycolysis / Gluconeogenesis: 17, 21
- Transport, Outer Membrane: 15, 2
- Tyrosine, Tryptophan, and Phenylalanine Metabolism: 15, 14
- Murein Recycling: 14, 7
- Folate Metabolism: 13, 9
- Lipopolysaccharide Biosynthesis / Recycling: 11, 9
- Murein Biosynthesis: 11, 4
- Methionine Metabolism: 8, 4
- Reactions with no subsystem: 8, 6
- Pyruvate metabolism: 7, 6
- Cysteine Metabolism: 7, 8
- Pentose phosphate pathway: 7, 5
- NAD Metabolism: 7, 5
- Nucleotides and nucleic acids: 6, 2
- Arginine and proline metabolism: 6, 3
- Threonine and Lysine Metabolism: 6, 4
- Oxidative Phosphorylation: 6, 8
- Glycine and Serine Metabolism: 6, 5
- Vitamins and Cofactor Biosynthesis: 6, 2
- 4 hydroxyphenylacetate catabolism: 5, 2
- Alanine and Aspartate Metabolism: 5, 4
- Aromatic Compound degradation: 5, 0
- Citric Acid Cycle: 5, 5
- Glutamate metabolism: 5, 5
- Histidine metabolism: 5, 4
- Anaplerotic Reactions: 5, 3
- Lysine biosynthesis: 4, 1
- Nucleotide Metabolism: 4, 4
- Nitrogen metabolism: 4, 3
- Amino Acid Metabolism: 4, 5
- Pyrimidine metabolism: 4, 3
- Central Metabolism: 4, 5
- Lipids: 3, 1
- Butanoate metabolism: 3, 3
- Valine, leucine and isoleucine degradation: 3, 0
- Fatty Acid Metabolism: 3, 0
- Valine, leucine, and isoleucine metabolism: 3, 1
- TCA cycle: 3, 2
- Fatty Acid Degradation: 2, 1
- Propanoate metabolism: 2, 2
- Membrane bioenergetics: 2, 1
- Glycine, serine, alanine, and threonine metabolism: 2, 1
- Methylglyoxal Metabolism: 2, 2
- Nitrite metabolism: 2, 2
- Tyrosine metabolism: 2, 1
- Sugar Metabolism: 2, 0
- Biomass and maintenance functions: 2, 2
- Gluconeogenesis: 2, 0
- Pentose and glucuronate interconversions: 2, 0
- Ubiquinone and other terpenoid-quinone biosynthesis: 1, 1
- Benzoate degradation: 1, 0
- Riboflavin metabolism: 1, 1
- Nucleotides: 1, 1
- Coenzymes and prosthetic groups: 1, 1
- IMP Biosynthesis: 1, 2
- Stickland Reaction: 1, 0
- Purine metabolism: 1, 1
- Phenylacetyl-CoA pathway: 1, 0
- Respiratory chain: 1, 2
- Galactose metabolism: 1, 0
- Glycine, serine and threonine metabolism: 1, 4
- One carbon pool by folate: 1, 1
- Glyoxylate Metabolism: 1, 1
- Calvin cycle/Pentose phosphate pathway: 1, 0
- Glutathione metabolism: 1, 2
- Energy Metabolism: 1, 0
- Carbohydrates and related molecules: 1, 0
- Amino acids and related molecules: 1, 1
- Starch and sucrose metabolism: 1, 1
- Fructose and mannose metabolism: 1, 1
- Inositol phosphate metabolism: 1, 1
- Nicotinate and nicotinamide metabolism: 1, 1
- Nitrate Reduction Pathway: 1, 0
- Photorespiration/Glyoxylate Degredation: 1, 1
- Phenylalanine metabolism: 1, 0
- Starch metabolism: 1, 1
- Glyoxylate and dicarboxylate metabolism: 1, 0
- Oxidoreduction of electron transfer metabolites: 1, 0
- Lipopolysaccharide biosynthesis: 1, 1
- Cofactor and Prosthetic Group Metabolism: 1, 3
- Thiamine metabolism: 1, 0
- Sulfur metabolism: 1, 0

Biomass reaction Biomass reaction: 0.000215957 10-Formyltetrahydrofolate + 0.497466 L-Alanine + 0.000215957 S-Adenosyl-L-methionine + 0.286451 L-Arginine + 0.233442 L-Asparagine + 0.233442 L-Aspartate + 52.4155 ATP + 0.00504062 Calcium + 0.00504062 Chloride + 0.000557809 Coenzyme A + 9.68419e-05 Co2+ + 0.129292 CTP + 0.000686609 Cu2+ + 0.0886878 L-Cysteine + 0.0253397 DATP + 0.0261638 DCTP + 0.0261638 DGTP + 0.0253397 DTTP + 0.000215957 Flavin adenine dinucleotide oxidized + 0.00650293 Fe2+ + 0.00756142 Fe3+ + 0.254849 L-Glutamine + 0.254849 L-Glutamate + 0.59329 Glycine + 0.208303 GTP + 47.0666 H2O + 0.0917461 L-Histidine + 0.281354 L-Isoleucine + 0.189029 Potassium + 0.436303 L-Leucine + 0.332324 L-Lysine + 0.148832 L-Methionine + 0.00840103 Magnesium + 0.000215957 5,10-Methylenetetrahydrofolate + 0.000669178 Mn2+ + 9.68419e-05 Menaquinol 8 + 0.00177318 Nicotinamide adenine dinucleotide + 0.000432883 Nicotinamide adenine dinucleotide phosphate + 0.179414 L-Phenylalanine + 0.214074 L-Proline + 0.000215957 Pyridoxal 5'-phosphate + 0.000215957 Riboflavin + 0.208977 L-Serine + 0.004201 Sulfate + 0.000215957 5,6,7,8-Tetrahydrofolate + 0.000215957 Thiamine diphosphate + 0.245675 L-Threonine + 0.0550478 L-Tryptophan + 0.133541 L-Tyrosine + 0.0968419 Undecaprenyl-diphospho-N-acetylmuramoyl-(N-acetylglucosamine)-L-ala-D-glu-meso-2,6-diaminopimeloyl-D-ala-D-ala + 0.139553 UTP + 0.409798 L-Valine + 0.000330231 Zinc => 52.2462 ADP + 52.2462 H+ + 52.242 Phosphate + 0.749462 Diphosphate